Butanoate metabolism in Acidithiobacillus ferrooxidans (strain ATCC 23270 / DSM 14882 / NCIB 8455)
Subsystem of Path2Models BMID000000141497, a genome-scale metabolic model of Acidithiobacillus ferrooxidans (strain ATCC 23270 / DSM 14882 / NCIB 8455). It holds 10 reactions and 15 genes.
The model assigns no subsystems; reactions are grouped by the KEGG pathway of their KEGG reaction, so a group may be only a fragment of its pathway. Arrows are two-way because the pipeline did not curate directions.

1. Succinate-semialdehyde:NAD+ oxidoreductase (MNXR4909_i), EC 1.2.1.16, 1.2.1.24
   2 H(+) + NADH(2-) + succinate(2-) ⇌ 4-oxobutanoate + H2O + NAD(+)  (intracellular)
   Genes: AFE_RS07230

2. Succinate-semialdehyde:NADP+ oxidoreductase (MNXR4910_i), EC 1.2.1.16, 1.2.1.79
   2 H(+) + succinate(2-) + NADPH ⇌ 4-oxobutanoate + H2O + NADP(+)  (intracellular)
   Genes: AFE_RS07230 or MetaCyc_GH3S_1542_MONOMER

3. R03545 (MNXR5472_i), EC 1.1.1.-
   H(+) + butanal + NADPH ⇌ butan-1-ol + NADP(+)  (intracellular)

4. butanal:NADP+ oxidoreductase (CoA-acylating) (MNXR6304_i), EC 1.2.1.10, 1.2.1.57
   H(+) + butanoyl-CoA + NADPH ⇌ butanal + CoA + NADP(+)  (intracellular)

5. 4-aminobutanoate:2-oxoglutarate aminotransferase (MNXR30569_i), EC 2.6.1.19
   4-oxobutanoate + L-glutamate ⇌ 4-aminobutanoate + 2-oxoglutarate  (intracellular)
   Genes: MetaCyc_GH3S_406_MONOMER

6. butanoyl-CoA:phosphate butanoyltransferase (MNXR5821_i), EC 2.3.1.19
   CoA + butanoyl phosphate(2-) ⇌ butanoyl-CoA + phosphate  (intracellular)
   Genes: AFE_RS08385

7. Maleate cis-trans-isomerase (MNXR3385_i), EC 5.2.1.1
   fumarate(2-) ⇌ maleate(2-)  (intracellular)

8. pyruvate:pyruvate acetaldehydetransferase (decarboxylating) (MNXR392_i), EC 2.2.1.6, 4.1.3.18
   H(+) + 2 pyruvate ⇌ CO(2) + 2-acetyllactate  (intracellular)
   Genes: ilvB or ilvN or MetaCyc_GH3S_745_MONOMER or MetaCyc_GH3S_746_MONOMER

9. pyruvate:ferredoxin 2-oxidoreductase (CoA-acetylating) (MNXR56605_i), EC 1.2.7.-, 1.2.7.1
   H(+) + CO(2) + reduced ferredoxin + acetyl-CoA(4-) ⇌ CoA + oxidized ferredoxin + pyruvate  (intracellular)
   Genes: AFE_RS04490 or AFE_RS08405 or AFE_RS08410 or AFE_RS08760 or AFE_RS14065 or AFE_RS14070 or pdhA

10. Acetyl-CoA:formate C-acetyltransferase (MNXR4175_i), EC 1.97.1.4, 2.3.1.54
   CoA + pyruvate ⇌ acetyl-CoA(4-) + formate  (intracellular)
   Genes: AFE_RS04490 or AFE_RS08405 or AFE_RS08410 or AFE_RS08760 or AFE_RS14065 or AFE_RS14070 or pdhA

Genes: AFE_RS07230, MetaCyc_GH3S_1542_MONOMER, ilvB, ilvN, MetaCyc_GH3S_745_MONOMER, MetaCyc_GH3S_746_MONOMER, AFE_RS08385, AFE_RS04490, AFE_RS08405, AFE_RS08410, AFE_RS08760, AFE_RS14065, AFE_RS14070, pdhA, MetaCyc_GH3S_406_MONOMER